Ascorbate and aldarate metabolism in Escherichia coli 180600
Subsystem of AGORA2 Escherichia coli 180600, a genome-scale metabolic model of Escherichia coli 180600, version 2.01. It holds 8 reactions and 12 genes.

- 2-Dehydro-3-deoxy-L-pentonate → 2,5-Dioxopentanoate + H2O in the cytosol. 2-Dehydro-3-deoxy-L-arabinonate hydro-lyase (EC 4.2.1.43), encoded by EC180600_RS12685 or WP_001740507.1.
- L-ascorbate-6-phosphate + H2O → 3-keto-L-gulonate-6-phosphate + H+ in the cytosol. L-ascorbate 6-phosphate lactonase (EC 3.1.1.-), encoded by EC180600_RS24410.
- D-Galactarate → 5-Dehydro-4-deoxy-D-glucarate + H2O in the cytosol. galactarate dehydratase (EC 4.2.1.42), encoded by (WP_001273761.1 or EC180600_RS18955) or (WP_001226604.1 or EC180600_RS22240).
- 5-Dehydro-4-deoxy-D-glucarate → 2-Hydroxy-3-oxopropanoate + Pyruvate in the cytosol. 5-dehydro-4-deoxyglucarate aldolase (EC 4.1.2.20), encoded by EC180600_RS18945.
- 2-Hydroxy-3-oxopropanoate + Pyruvate ⇌ 2-Dehydro-3-deoxy-D-glucarate in the cytosol. 2-dehydro-3-deoxyglucarate aldolase (EC 4.1.2.20), encoded by EC180600_RS18945.
- D-glucarate(2-) → 5-Dehydro-4-deoxy-D-glucarate + H2O in the cytosol. glucarate dehydratase (EC 4.2.1.40), encoded by EC180600_RS16970 or WP_001740647.1.
- D-glucarate(2-) → 2-Dehydro-3-deoxy-D-glucarate + H2O in the cytosol. D-glucarate hydro-lyase (EC 4.2.1.40), encoded by WP_001740647.1 or EC180600_RS16970.
- L-gulono-1,4-lactone + H2O ⇌ L-gulonate + H+ in the cytosol. L-Gulono-1,4-lactone lactonohydrolase, encoded by WP_001362006.1 or WP_000635545.1.

Genes: EC180600_RS12685, WP_001740507.1, EC180600_RS18945, EC180600_RS24410, WP_001273761.1, EC180600_RS18955, WP_001226604.1, EC180600_RS22240, EC180600_RS16970, WP_001740647.1, WP_001362006.1, WP_000635545.1